KBase model GCF_000185965.1: Exchange and demand reactions
Organism: Pseudoxanthomonas suwonensis 11-1
78 reactions.

Boundary reactions, extracellular space, leaves the system: CO2; Deoxyuridine; Succinate; L-Alanine; Fumarate; Deoxycytidine; ARSENOBETAINE; GLCN; Thyminose; BET; Nitrate; D-Methionine; Salicin; Sorbitol; Dulcose; D-Mannose; Hg2+; Cytidine; Deoxyadenosine; D-Mannitol; Sucrose; Maltose; 2-Oxoglutarate; Glucuronate; ocdca; Nitrite; HYXN; L-methionine R-oxide; Adenosine; Deoxyinosine; Uracil; Deoxyguanosine; Palmitate; Ursin; Uridine; Xylose; Thymidine; Spermidine; H2S2O3; 4-Hydroxy-benzylalcohol; D-Ribose; Cd2+; Cbl; Inosine; D-Galacturonate; Myristic acid; L-Methionine S-oxide; L-Glutamate; GLUM; PPi; Putrescine; Pb; N-Acetyl-D-glucosamine; L-Methionine; L-Proline; TRHL; D-Fructose.
Boundary reactions, extracellular space, both ways: Fe2+; Co2+; Mg; Zn2+; Cl-; Mn2+; fe3; D-Glucose; NH3; Na+; Phosphate; Ca2+; K+; O2; H+; H2O; Cu2+; Sulfate.
Boundary reactions, cytosol, leaves the system: glycogen(n-1); S-Adenosyl-4-methylthio-2-oxobutanoate; Biomass.